457389.0 (lanl/friendlyNets): Lipopolysaccharide biosynthesis
Organism: Bacteroides sp. 3_1_13
19 reactions and 17 genes.
The model file names no subsystems; reactions are grouped by the subsystem or pathway that their identifiers have in BiGG, VMH, KEGG or MetaCyc, so a group may be only a fragment of its pathway.

1. phosphoenolpyruvate:D-arabinose-5-phosphate C-(1-carboxyvinyl)transferase (phosphate-hydrolysing, 2-carboxy-2-oxoethyl-forming), EC 2.5.1.55, 4.1.2.16
   H2O + Phosphoenolpyruvate + D-Arabinose5-phosphate => 3-Deoxy-D-manno-octulosonate8-phosphate + Phosphate  (cytosol)
   Genes: WP_004316678.1

2. 3-Deoxy-D-manno-octulosonate-8-phosphate 8-phosphohydrolase, EC 3.1.3.45
   H2O + 3-Deoxy-D-manno-octulosonate8-phosphate => KDO + Phosphate  (cytosol)
   Genes: WP_008026011.1

3. CTP:3-deoxy-D-manno-octulosonate cytidylyltransferase, EC 2.7.7.38
   CTP + KDO => CMP-KDO + PPi + H+  (cytosol)
   Genes: WP_015531050.1

4. CMP-3-deoxy-D-manno-oct-2-ulosonate:(KDO)-lipid IVA 3-deoxy-D-manno-oct-2-ulosonate transferase, EC 2.4.99.13
   KDO-lipid IV(A) + CMP-KDO <=> CMP + H+ + kdo2-lipid iva  (cytosol)
   Genes: WP_049701236.1

5. Endotoxin Synthesis (lauroyl transferase), EC 2.3.1.-, 2.3.1.241
   kdo2-lipid iva + Dodecanoyl-ACP => Lauroyl-KDO2-lipid IV(A) + ACP  (cytosol)
   Genes: WP_004316248.1

6. Endotoxin Synthesis (myristoyl transferase), EC 2.3.1.-
   Lauroyl-KDO2-lipid IV(A) + Myristoyl-ACP => kdo2-lipid a + ACP  (cytosol)

7. CMP-3-deoxy-D-manno-oct-2-ulosonate:lipid IVA 3-deoxy-D-manno-oct-2-ulosonate transferase, EC 2.4.99.12
   CMP-KDO + Lipid IV(A) <=> CMP + H+ + KDO-lipid IV(A)  (cytosol)
   Genes: WP_049701236.1

8. D-glycero-beta-D-manno-heptose-7-phosphate aldose-ketose-isomerase, EC 5.3.1.28
   Sedoheptulose7-phosphate <=> D-Glycero-D-manno-heptose7-phosphate  (cytosol)
   Genes: WP_004310374.1

9. ATP:D-glycero-beta-D-manno-heptose 7-phosphate 1-phosphotransferase, EC 2.7.1.167
   ATP + D-Glycero-D-manno-heptose7-phosphate => D-Glycero-D-manno-heptose1-7-bisphosphate + ADP + H+  (cytosol)

10. D-glycero-beta-D-manno-heptose 1,7-bisphosphate 7-phosphohydrolase, EC 3.1.3.82
   H2O + D-Glycero-D-manno-heptose1-7-bisphosphate => D-Glycero-D-manno-heptose1-phosphate + Phosphate  (cytosol)

11. ATP:D-glycero-beta-D-manno-heptose 1-phosphate adenylyltransferase, EC 2.7.7.70
   ATP + D-Glycero-D-manno-heptose1-phosphate => ADP-D-glycero-D-manno-heptose + PPi  (cytosol)

12. ADP-D-glycero-D-manno-heptose 6-epimerase, EC 5.1.3.20
   ADP-D-glycero-D-manno-heptose => ADP-L-glycero-D-manno-heptose  (cytosol)

13. (R)-3-Hydroxytetradecanoly-[acyl-carrier-protein]:UDP-N-acetyl-glucosamine 3-O-(3-hydroxytetradecanoyl)transferase, EC 2.3.1.129
   UDP-N-acetylglucosamine + H+ + HMA => UDP-3-O-(beta-hydroxymyristoyl)-N-acetylglucosamine + ACP  (cytosol)
   Genes: WP_002558672.1 or WP_004305450.1 or WP_008020527.1 or WP_008023953.1 or WP_004320906.1

14. UDP-3-O-[(3R)-3-hydroxymyristoyl]-N-acetylglucosamine amidohydrolase, EC 3.5.1.108
   UDP-3-O-(beta-hydroxymyristoyl)-N-acetylglucosamine + H2O <=> Acetate + UDP-3-O-(beta-hydroxymyristoyl)-D-glucosamine  (cytosol)
   Genes: WP_004301699.1

15. (3R)-3-hydroxymyristoyl-[acyl-carrier protein]:UDP-3-O-[(3R)-3-hydroxymyristoyl]-alpha-D-glucosamine N-acetyltransferase, EC 2.3.1.191
   UDP-3-O-(beta-hydroxymyristoyl)-D-glucosamine + HMA => UDP-2,3-bis(3-hydroxytetradecanoyl)glucosamine + ACP  (cytosol)
   Genes: WP_008024060.1 or WP_004320905.1

16. UDP-2,3-bis(3-hydroxytetradecanoyl)glucosamine:2,3-bis-(3-hydroxytetradecanoyl)-alpha-D-glucosaminyl-1-phosphate 2,3-bis(3-hydroxytetradecanoyl)-glucosaminyltransferase, EC 2.4.1.182
   UDP-2,3-bis(3-hydroxytetradecanoyl)glucosamine + Lipid X <=> UDP + Lipid A disaccharide  (cytosol)
   Genes: WP_049701879.1

17. ATP:2,3,2',3'-tetrakis(3-hydroxytetradecanoyl)-D-glucosaminyl-beta-D-1,6-glucosaminyl-alpha-phosphate 4-O'-phosphotransferase, EC 2.7.1.130
   Lipid A disaccharide + ATP => Lipid IV(A) + ADP + H+  (cytosol)
   Genes: WP_049701104.1

18. UDP-2,3-bis[(3R)-3-hydroxymyristoyl]-alpha-D-glucosamine 2,3-bis[(3R)-3-hydroxymyristoyl]-beta-D-glucosaminyl 1-phosphate phosphohydrolase, EC 3.6.1.54
   H2O + UDP-2,3-bis(3-hydroxytetradecanoyl)glucosamine => 2 H+ + UMP + Lipid X  (cytosol)
   Genes: WP_004299751.1

19. D-glycero-alpha-D-manno-heptose 7-phosphate aldose-ketose-isomerase, EC 5.3.1.28
   Sedoheptulose7-phosphate <=> (5R)-5-[(1R)-1-hydroxy-2-(phosphonatooxy)ethyl]-alpha-D-lyxopyranose  (cytosol)
   Genes: WP_004310374.1

Genes: WP_049701104.1, WP_004316678.1, WP_008026011.1, WP_049701879.1, WP_008024060.1, WP_004320905.1, WP_004310374.1, WP_004301699.1, WP_015531050.1, WP_004316248.1, WP_049701236.1, WP_002558672.1, WP_004305450.1, WP_008020527.1, WP_008023953.1, WP_004320906.1, WP_004299751.1